Pentose and glucuronate interconversions in Enterobacter hormaechei YT2
Subsystem of AGORA2 Enterobacter hormaechei YT2, a genome-scale metabolic model of Enterobacter hormaechei YT2, version 2.01. It holds 24 reactions and 29 genes.

reaction | equation | compartment | EC | gene rule | PMID
A5PISO: arabinose-5-phosphate isomerase | D-ribulose 5-phosphate(2-) <-> D-Arabinose 5-phosphate | cytosol | 5.3.1.13 | ((g.25881.CDS.3423)) or ((g.25881.CDS.108)) | -
ARABDPT: ATP:D-arabinose 5-phosphotransferase | D-Arabinose + ATP <-> ADP + D-Arabinose 5-phosphate + H+ | cytosol | - | g.25881.CDS.4142 | -
ABTDG: D-arabitol dehydrogenase | D-Arabitol + NAD+ <-> H+ + NADH + D-xylulose | cytosol | 1.1.1.11 | ((g.25881.CDS.938)) or ((g.25881.CDS.938)) | -
XYLI1: xylose isomerase | aldehydo-D-xylose <-> D-xylulose | cytosol | 5.3.1.5 | ((g.25881.CDS.3176)) or ((g.25881.CDS.2143 or g.25881.CDS.2629)) | -
ALTRH: altronate hydrolase | D-Altronate -> 2-Dehydro-3-deoxy-D-gluconate + H2O | cytosol | 4.2.1.7 | - | -
DDGLK: 2-dehydro-3-deoxygluconokinase | 2-Dehydro-3-deoxy-D-gluconate + ATP -> 2-Dehydro-3-deoxy-D-gluconate 6-phosphate + ADP + H+ | cytosol | 2.7.1.178, 2.7.1.45 | 1259823.3.peg.3415 | -
ARAI: L-arabinose isomerase | L-arabinose <-> L-Ribulose | cytosol | 5.3.1.4 | ((g.25881.CDS.2834)) or ((g.25881.CDS.2729 or g.25881.CDS.345)) | -
DRIBI: D ribose aldose ketose isomerase | D-ribose <-> D-ribulose | cytosol | - | g.25881.CDS.1375 | -
RBTDG: ribitol dehydrogenase | NAD+ + D-ribitol <-> H+ + NADH + D-ribulose | cytosol | 1.1.1.56 | ((g.25881.CDS.1376)) or ((g.25881.CDS.1376)) | -
GUI1: glucuronate isomerase (D-glucuronate) | D-glucuronate <-> D-Fructuronate | cytosol | 5.3.1.12 | g.25881.CDS.4273 or g.25881.CDS.3936 or g.25881.CDS.4203 | -
MANAO: Mannonate oxidoreductase | D-Mannonate + NAD+ <-> D-Fructuronate + H+ + NADH | cytosol | 1.1.1.57 | g.25881.CDS.479 or g.25881.CDS.4377 | -
GUI2: glucuronate isomerase (D-galacturonate) | D-Galacturonate <-> D-Tagaturonate | cytosol | 5.3.1.12 | g.25881.CDS.4203 or g.25881.CDS.3936 or g.25881.CDS.4273 | -
TAGURr: tagaturonate reductase | D-Altronate + NAD+ <-> H+ + NADH + D-Tagaturonate | cytosol | 1.1.1.58 | g.25881.CDS.1812 | -
KG6PDC: 3-keto-L-gulonate 6-phosphate decarboxylase | 3-keto-L-gulonate-6-phosphate + H+ -> CO2 + L-Xylulose 5-phosphate | cytosol | 4.1.1.85 | g.25881.CDS.2501 | -
RB5PE: L-ribulose-5-phosphate 3-epimerase | L-Ribulose 5-phosphate <-> L-Xylulose 5-phosphate | cytosol | 5.1.3.22, 5.-.-.- | 1259823.3.3546_38.peg | -
LYXI: Lyxose isomerase | L-Lyxose -> L-xylulose | cytosol | 5.3.1.15 | - | -
RMK2: Rhamnulokinase | ATP + L-xylulose <-> ADP + H+ + L-Xylulose 1-phosphate | cytosol | 2.7.1.5 | g.25881.CDS.4163 | -
RMPA2: Rhamnulose-1-phosphate aldolase (xylulose-1-phosphate) | L-Xylulose 1-phosphate -> Dihydroxyacetone phosphate + glycolaldehyde | cytosol | 4.1.2.19 | - | -
MNNH: D-mannonate hydrolyase | D-Mannonate -> 2-Dehydro-3-deoxy-D-gluconate + H2O | cytosol | 4.2.1.8 | g.25881.CDS.353 | -
PRKIN: ATP:D-ribulose-5-phosphate 1-phosphotransferase | ATP + D-ribulose 5-phosphate(2-) <-> ADP + H+ + D-Ribulose 1,5-bisphosphate | cytosol | 2.7.1.19 | g.25881.CDS.2518 | -
RBP4E: L-ribulose-phosphate 4-epimerase | L-Ribulose 5-phosphate <-> D-xylulose 5-phosphate(2-) | cytosol | 5.1.3.4 | g.25881.CDS.2475 or g.25881.CDS.3844 | -
UDPGDr: UDPglucoseNAD+ oxidoreductase | H2O + 2 NAD+ + UDPglucose <-> 3 H+ + 2 NADH + UDP-D-glucuronate | cytosol | 1.1.1.22 | g.25881.CDS.1082 or g.25881.CDS.3545 | -
3DGUR: 3-Dehydro-L-gulonate:NAD+ 2-oxidoreductase | 3-dehydro-L-gulonate + NADP+ <-> (4R,5S)-4,5,6-trihydroxy-2,3-dioxohexanoate + H+ + NADPH | cytosol | 1.1.1.130 | ((g.25881.CDS.3279)) or ((g.25881.CDS.3279)) | -
DOGULNR: 2,3 dioxo-L-gulonate reductase | (4R,5S)-4,5,6-trihydroxy-2,3-dioxohexanoate + H+ + NADH -> 3-dehydro-L-gulonate + NAD+ | cytosol | 1.1.1.- | ((g.25881.CDS.3279)) or ((g.25881.CDS.3279)) | -